A KEGG organism pathway
Organism: Marivirga salinarum (Prokaryotes > Bacteria > Bacteroidota > Marivirga)
Genes are placed on KEGG's reference pathway by orthology. The organism may not use every step.
Only part of this genome's gene assignments is listed here.

## Reactions
  Catechol => 2-Hydroxymuconate semialdehyde. Catechol + Oxygen <=> 2-Hydroxymuconate semialdehyde (R00816, EC 1.13.11.2). Catalysed by catechol 2,3-dioxygenase: QYS49_09875.
  4-Methylcatechol => 2-Hydroxy-5-methyl-cis,cis-muconic semialdehyde. 4-Methylcatechol + Oxygen <=> 2-Hydroxy-5-methyl-cis,cis-muconic semialdehyde (R05295, EC 1.13.11.2). Catalysed by catechol 2,3-dioxygenase: QYS49_09875.
  2,3-Dihydroxytoluene => 2-Hydroxy-6-keto-2,4-heptadienoate. 2,3-Dihydroxytoluene + Oxygen <=> 2-Hydroxy-6-keto-2,4-heptadienoate (R04089, EC 1.13.11.2). Catalysed by catechol 2,3-dioxygenase: QYS49_09875.
  6-Hydroxyhexanoic acid => Adipate semialdehyde. 6-Hydroxyhexanoic acid + NADP+ <=> Adipate semialdehyde + NADPH + H+ (R05231, EC 1.1.1.2). Catalysed by alcohol dehydrogenase (NADP+): QYS49_16900.
  3-Vinylcatechol => 2-Hydroxy-6-oxoocta-2,4,7-trienoate. 3-Vinylcatechol + Oxygen <=> 2-Hydroxy-6-oxoocta-2,4,7-trienoate (R05404, EC 1.13.11.2). Catalysed by catechol 2,3-dioxygenase: QYS49_09875.

This pathway is Degradation of aromatic compounds - Marivirga salinarum.
KEGG pathway msaa01220
Class: Pathway map

Microorganisms are known to be capable of degrading diverse chemical substances including man-made chemicals in the environment that are mostly aromatic compounds. This diagram illustrates combination patterns of reaction modules for biodegradation of aromatic compounds, consisting of three main types of ring dihydroxylation modules, followed by meta- or ortho-cleavage modules, together with an optional preprocessing module for converting methyl group to carboxyl group on the aromatic ring.
